Cardiolipin Biosynthesis CL(13:0/a-15:0/22:0/24:0) (SMP0196556)

Organism: Homo sapiens
Category: Metabolite Pathway / Metabolic

Summary:
Cardiolipin (CL) is an important component of the inner mitochondrial membrane where it constitutes about 20% of the total lipid composition. It is essential for the optimal function of numerous enzymes that are involved in mitochondrial energy metabolism (Wikipedia). Cardiolipin biosynthesis occurs mainly in the mitochondria, but there also exists an alternative synthesis route for CDP-diacylglycerol that takes place in the endoplasmic reticulum. This second route may supplement this pathway. All membrane-localized enzymes are coloured dark green in the image. First, dihydroxyacetone phosphate (or glycerone phosphate) from glycolysis is used by the cytosolic enzyme glycerol-3-phosphate dehydrogenase [NAD(+)] to synthesize sn-glycerol 3-phosphate. Second, the mitochondrial outer membrane enzyme glycerol-3-phosphate acyltransferase esterifies an acyl-group to the sn-1 position of sn-glycerol 3-phosphate to form 1-acyl-sn-glycerol 3-phosphate (lysophosphatidic acid or LPA). Third, the enzyme 1-acyl-sn-glycerol-3-phosphate acyltransferase converts LPA into phosphatidic acid (PA or 1,2-diacyl-sn-glycerol 3-phosphate) by esterifying an acyl-group to the sn-2 position of the glycerol backbone. PA is then transferred to the inner mitochondrial membrane to continue cardiolipin synthesis. Fourth, magnesium-dependent phosphatidate cytidylyltransferase catalyzes the conversion of PA into CDP-diacylglycerol. Fifth, CDP-diacylglycerol--glycerol-3-phosphate 3-phosphatidyltransferase synthesizes phosphatidylglycerophosphate (PGP). Sixth, phosphatidylglycerophosphatase and protein-tyrosine phosphatase dephosphorylates PGP to form phosphatidylglycerol (PG). Last, cardiolipin synthase catalyzes the synthesis of cardiolipin by transferring a phosphatidyl group from a second CDP-diacylglycerol to PG. It requires a divalent metal cation cofactor.

Proteins:
Glycerol-3-phosphate dehydrogenase [NAD(+)], cytoplasmic (GPD1, P21695); 1-Acyl-sn-glycerol-3-phosphate acyltransferase epsilon (AGPAT5, Q9NUQ2); Phosphatidate cytidylyltransferase 2 (CDS2, O95674); CDP-diacylglycerol--glycerol-3-phosphate 3-phosphatidyltransferase, mitochondrial (PGS1, Q32NB8); Phosphatidylglycerophosphatase and protein-tyrosine phosphatase 1 (PTPMT1, Q8WUK0); Cardiolipin synthase (CRLS1, Q9UJA2); Glycerol-3-phosphate acyltransferase

Genes in the diagram:
GPAM

Metabolites:
Anteisopentadecanoyl-CoA; CDP-DG(22:0/24:0); Coenzyme A; Cytidine monophosphate; Cytidine triphosphate; Dihydroxyacetone phosphate; Glycerol 3-phosphate; Hydrogen Ion; NAD; NADH; PG(16:0/16:0); Phosphate; Pyrophosphate; Tridecanoyl-CoA; Water

Reactions among these elements:
1. Dihydroxyacetone phosphate + NADH => Glycerol 3-phosphate + NAD; enzyme: Glycerol-3-phosphate dehydrogenase [NAD(+)], cytoplasmic (GPD1)

References:
PMID 16678169, PMID 21173190, PMID 22409430, PMID 16460752, PMID 24549054, PMID 7772607, PMID 14702039, PMID 17974005